AGORA2 Escherichia coli 2741950: Vitamin A metabolism
Organism: Escherichia coli 2741950
4 reactions and 10 genes.

1. Retinol Dehydrogenase (All-Trans), EC 1.1.1.1, 1.1.1.105
   NAD+ + All-trans-Retinol <=> H+ + NADH + All-trans-Retinal  (cytosol)
   Genes: WP_000061766.1 or EC2741950_RS24705 or EC2741950_RS21125 or WP_001058802.1 or EC2741950_RS09530 or EC2741950_RS08445
   Rhea 21287; KEGG R02124; MetaNetX MNXR103439

2. Retinol Isomerase (11-Cis), EC 5.2.1.7
   All-trans-Retinol <=> 11-cis-retinol  (cytosol)
   Genes: WP_001216325.1
   MetaNetX MNXR104002

3. Long-Chain-Alcohol O-Fatty-Acyltransferase, EC 2.3.1.75, 2.3.1.76, 2.3.1.135
   Palmitoyl-CoA (n-C16:0CoA) + 11-cis-retinol <=> 11-Cis-Retinyl-Palmitate + CoA  (cytosol)
   Genes: EC2741950_RS14325 or WP_000582970.1 or WP_001394544.1
   KEGG R08381

4. Acyl-CoA:retinol O-acyltransferase
   Acyl coenzyme A + All-trans-Retinol <=> Retinyl Ester + CoA + H+  (cytosol)
   Genes: WP_001394544.1 or WP_000582970.1 or EC2741950_RS14325